One subsystem of m9-EX_ac_e3.33Context_Model (extrevaro/e-merlin), a genome-scale metabolic model of Escherichia coli str. K-12 substr. MG1655: 21 reactions and 16 genes.
The model file names no subsystems; reactions are grouped by the subsystem or pathway that their identifiers have in BiGG, VMH, KEGG or MetaCyc, so a group may be only a fragment of its pathway.

1. N-acetylglucosamine kinase, EC 2.7.1.59
   N-Acetyl-D-glucosamine + ATP C10H12N5O13P3 => N-Acetyl-D-glucosamine 6-phosphate + ADP C10H12N5O10P2 + H+  (cytosol)
   Genes: nagK [b1119]

2. Tetrapeptide L,D-carboxypeptidase
   L-alanine-D-glutamate-meso-2,6-diaminoheptanedioate-D-alanine + H2O => L-alanine-D-glutamate-meso-2,6-diaminoheptanedioate + D-Alanine  (cytosol)
   Genes: ldcA [b1192]

3. L-alanyl-gamma-D-glutamyl-meso-diaminopimelate hydrolase
   L-alanine-D-glutamate-meso-2,6-diaminoheptanedioate + H2O => Meso-2,6-Diaminoheptanedioate + L-alanine-D-glutamate  (cytosol)
   Genes: mpaA [b1326]

4. L-alanyl-gamma-glutamate epimerase, EC 5.1.1.20
   L-alanine-D-glutamate <=> L-alanine-L-glutamate  (cytosol)
   Genes: ycjG [b1325]

5. GlcNAc-anhMurNAc transport in via proton symport (periplasm)
   N-Acetyl-D-glucosamine(anhydrous)N-Acetylmuramic acid [periplasm] + H+ [periplasm] => N-Acetyl-D-glucosamine(anhydrous)N-Acetylmuramic acid [cytosol] + H+ [cytosol]
   Genes: ampG [b0433]

6. D-alanine-D-alanine dipeptidase, EC 3.4.13.22
   D-Alanyl-D-alanine + H2O => 2 D-Alanine  (cytosol)
   Genes: ddpX [b1488]

7. Anhydrous-N-Acetylmuramyl-tetrapeptide L,D-carboxypeptidase
   1,6-anhydrous-N-Acetylmuramyl-tetrapeptide + H2O => D-Alanine + 1,6-anhydrous-N-Acetylmuramyl-tripeptide  (cytosol)
   Genes: ldcA [b1192]

8. 1,6-anhydrous-N-Acetylmuramate kinase
   1,6-anhydrous-N-Acetylmuramate + ATP C10H12N5O13P3 + H2O => N-acetylmuramate 6-phosphate + ADP C10H12N5O10P2 + H+  (cytosol)
   Genes: anmK [b1640]

9. Murein L,D-endopeptidase (murein3px3p) (periplasm)
   H2O + Two disacharide linked murein units, tripeptide crosslinked tripeptide (A2pm->A2pm) (middle of chain) => Two linked disacharide tripeptide murein units (uncrosslinked, middle of chain)  (periplasm)

10. Murein lytic transglycosylase (murein3p3p) (periplasm)
   Two linked disacharide tripeptide murein units (uncrosslinked, middle of chain) => 2 N-Acetyl-D-glucosamine(anhydrous)N-Acetylmuramyl-tripeptide  (periplasm)
   Genes: emtA [b1193] or mltF [b2558] or mltB [b2701] or mltA [b2813] or mltC [b2963] or slt [b4392]

11. GlcNAc-anhMurNAc tripeptide transport in via proton symport (periplasm)
   N-Acetyl-D-glucosamine(anhydrous)N-Acetylmuramyl-tripeptide [periplasm] + H+ [periplasm] => N-Acetyl-D-glucosamine(anhydrous)N-Acetylmuramyl-tripeptide [cytosol] + H+ [cytosol]
   Genes: ampG [b0433]

12. Murein D,D-endopeptidase (murein3px4p) (periplasm)
   H2O + Two disacharide linked murein units, tripeptide crosslinked tetrapeptide (A2pm->D-ala) (middle of chain) => Two linked disacharide tetrapeptide and tripeptide murein units (uncrosslinked, middle of chain)  (periplasm)
   Genes: pbpG [b2134] or mepA [b2328] or dacB [b3182]

13. Murein lytic transglycosylase (murein4p3p) (periplasm)
   Two linked disacharide tetrapeptide and tripeptide murein units (uncrosslinked, middle of chain) => N-Acetyl-D-glucosamine(anhydrous)N-Acetylmuramyl-tripeptide + N-Acetyl-D-glucosamine(anhydrous)N-Acetylmuramyl-tetrapeptide  (periplasm)
   Genes: emtA [b1193] or mltF [b2558] or mltB [b2701] or mltA [b2813] or mltC [b2963] or slt [b4392]

14. GlcNAc-anhMurNAc tetrapeptide transport in via proton symport (periplasm)
   N-Acetyl-D-glucosamine(anhydrous)N-Acetylmuramyl-tetrapeptide [periplasm] + H+ [periplasm] => N-Acetyl-D-glucosamine(anhydrous)N-Acetylmuramyl-tetrapeptide [cytosol] + H+ [cytosol]
   Genes: ampG [b0433]

15. N-Acetyl-D-glucosamine(anhydrous)N-Acetylmuramyl-tetrapeptide L,D-carboxypeptidase
   N-Acetyl-D-glucosamine(anhydrous)N-Acetylmuramyl-tetrapeptide + H2O => D-Alanine + N-Acetyl-D-glucosamine(anhydrous)N-Acetylmuramyl-tripeptide  (cytosol)
   Genes: ldcA [b1192]

16. Murein D,D-endopeptidase (murein5px4p) (periplasm)
   H2O + Two disacharide linked murein units, pentapeptide crosslinked tetrapeptide (A2pm->D-ala) (middle of chain) => Two linked disacharide pentapeptide and tetrapeptide murein units (uncrosslinked, middle of chain)  (periplasm)
   Genes: pbpG [b2134] or mepA [b2328] or dacB [b3182]

17. Murein D,D-endopeptidase (murein4px4px4p) (periplasm)
   H2O + Three disacharide linked murein units (tetrapeptide crosslinked tetrapeptide (A2pm->D-ala) & tetrapeptide corsslinked tetrapeptide (A2pm->D-ala)) (middle of chain) => Three disacharide linked murein units (tetrapeptide crosslinked tetrapeptide (A2pm->D-ala), one uncrosslinked tetrapaptide) (middle of chain)  (periplasm)
   Genes: pbpG [b2134] or mepA [b2328] or dacB [b3182]

18. Murein lytic transglycosylase (murein4px4p4p) (periplasm)
   Three disacharide linked murein units (tetrapeptide crosslinked tetrapeptide (A2pm->D-ala), one uncrosslinked tetrapaptide) (middle of chain) => N-Acetyl-D-glucosamine(anhydrous)N-Acetylmuramyl-tetrapeptide + Two disacharide linked murein units, tetrapeptide corsslinked tetrapeptide (A2pm->D-ala) (middle of chain)  (periplasm)
   Genes: emtA [b1193] or mltF [b2558] or mltB [b2701] or mltA [b2813] or mltC [b2963] or slt [b4392]

19. Murein D,D-endopeptidase (murein4px4p) (periplasm)
   H2O + Two disacharide linked murein units, tetrapeptide corsslinked tetrapeptide (A2pm->D-ala) (middle of chain) => Two linked disacharide tetrapeptide murein units (uncrosslinked, middle of chain)  (periplasm)
   Genes: pbpG [b2134] or mepA [b2328] or dacB [b3182]

20. Murein lytic transglycosylase (murein4p4p) (periplasm)
   Two linked disacharide tetrapeptide murein units (uncrosslinked, middle of chain) => 2 N-Acetyl-D-glucosamine(anhydrous)N-Acetylmuramyl-tetrapeptide  (periplasm)
   Genes: emtA [b1193] or mltF [b2558] or mltB [b2701] or mltA [b2813] or mltC [b2963] or slt [b4392]

21. UDP-N-acetylmuramoyl-L-alanyl-D-gamma-glutamyl-meso-2,6-diaminopimelate-D-alanine L,D-carboxypeptidase
   H2O + UDP-N-acetylmuramoyl-L-alanyl-D-gamma-glutamyl-meso-2,6-diaminopimelate-D-alanine => D-Alanine + UDP-N-acetylmuramoyl-L-alanyl-D-gamma-glutamyl-meso-2,6-diaminopimelate  (cytosol)
   Genes: ldcA [b1192]

Genes: nagK, ldcA, ampG, ddpX, ycjG, anmK, mpaA, pbpG, mepA, dacB, emtA, mltF, mltB, mltA, mltC, slt

Subsystem: Murein Recycling